Vitamin B2 metabolism in Cutibacterium acnes HL043PA1
Subsystem of AGORA2 Cutibacterium acnes HL043PA1, a genome-scale metabolic model of Cutibacterium acnes HL043PA1, version 2.01. It holds 13 reactions and 13 genes.

1. 3,4-Dihydroxy-2-butanone-4-phosphate synthase (DB4PS), EC 4.1.99.12
   D-ribulose 5-phosphate(2-) => 3,4-dihydroxy-2-butanone 4-phosphate + Formate + proton  (cytosol)
   Genes: 765072.3.2098_6.peg

2. riboflavin synthase (RBFSa), EC 2.5.1.9
   4-(1-D-Ribitylamino)-5-aminouracil + 3,4-dihydroxy-2-butanone 4-phosphate => 6,7-Dimethyl-8-(1-D-ribityl)lumazine + 2 Water + hydrogenphosphate  (cytosol)
   Genes: 765072.3.2099_8.peg

3. riboflavin synthase (RBFSb), EC 2.5.1.9
   2 6,7-Dimethyl-8-(1-D-ribityl)lumazine => 4-(1-D-Ribitylamino)-5-aminouracil + Riboflavin  (cytosol)
   Genes: 765072.3.2097_10.peg

4. Riboflavin Kinase (RBFK), EC 2.7.1.26
   ATP + Riboflavin => ADP + FMN + proton  (cytosol)
   Genes: 765072.3.1858_17_19.peg

5. FMN Adenylyltransferase (FMNAT), EC 2.7.7.2
   ATP + FMN + proton => Flavin adenine dinucleotide oxidized + Diphosphate  (cytosol)
   Genes: 765072.3.1858_17_19.peg

6. diaminohydroxyphosphoribosylaminopryrimidine deaminase (25drapp) (DHPPDA2), EC 3.5.4.26
   2,5-Diamino-6-(ribosylamino)-4-(3H)-pyrimidinone 5-phosphate + Water + proton => 5-Amino-6-(5-phosphoribosylamino)uracil + Ammonium  (cytosol)
   Genes: 765072.3.2096_2_5.peg

7. 5-amino-6-(5-phosphoribosylamino)uracil reductase (APRAUR), EC 1.1.1.193
   5-Amino-6-(5-phosphoribosylamino)uracil + proton + Nicotinamide adenine dinucleotide phosphate - reduced => 5-Amino-6-(5-phosphoribitylamino)uracil + Nicotinamide adenine dinucleotide phosphate  (cytosol)
   Genes: 765072.3.2096_2_5.peg

8. pyrimidine phosphatase (PMDPHT), EC 3.1.3.-
   5-Amino-6-(5-phosphoribitylamino)uracil + Water => 4-(1-D-Ribitylamino)-5-aminouracil + hydrogenphosphate  (cytosol)

9. Ferroxidase (FERO), EC 1.16.3.1
   4 Fe2+ + 4 proton + O2 => 4 Fe3+ + 2 Water  (cytosol)
   Genes: HMPREF9570_RS10880

10. GTP cyclohydrolase II (GTPCII), EC 3.5.4.25
   GTP + 3 Water => 2,5-Diamino-6-hydroxy-4-(5-phosphoribosylamino)-pyrimidine + Formate + 2 proton + Diphosphate  (cytosol)
   Genes: 765072.3.2098_6.peg

11. diaminohydroxyphosphoribosylaminopyrimidine deaminase (DHPPDA), EC 3.5.4.26
   2,5-Diamino-6-hydroxy-4-(5-phosphoribosylamino)-pyrimidine + Water + proton => 5-Amino-6-(5-phosphoribosylamino)uracil + Ammonium  (cytosol)
   Genes: HMPREF9570_RS01730 and (HMPREF9570_RS01730 or WP_032500438.1)

12. GTP diphosphokinase (GTPDPK), EC 2.7.6.5
   ATP + GTP => AMP + Guanosine 3-diphosphate 5-triphosphate + proton  (cytosol)
   Genes: HMPREF9570_RS06800 or WP_002515690.1

13. 5-Nucleotidase (dTMP) (NTD5_a), EC 3.1.3.35, 3.1.3.5, 3.1.3.89
   Water + NMN => hydrogenphosphate + N-Ribosylnicotinamide  (cytosol)
   Genes: HMPREF9570_RS11055 or HMPREF9570_RS11065 or HMPREF9570_RS11060

Genes: 765072.3.2096_2_5.peg, 765072.3.2098_6.peg, HMPREF9570_RS01730, WP_032500438.1, HMPREF9570_RS10880, 765072.3.1858_17_19.peg, HMPREF9570_RS06800, WP_002515690.1, HMPREF9570_RS11055, HMPREF9570_RS11065, HMPREF9570_RS11060, 765072.3.2099_8.peg, 765072.3.2097_10.peg